Metabolic pathways - Pandoraea oxalativorans (part 5 of 9)
KEGG pathway pox01100
Organism: Pandoraea oxalativorans (Prokaryotes > Bacteria > Betaproteobacteria > Pandoraea)
The steps and any description are KEGG's general ones. This genome's genes are matched to them by orthology.

## Pimeloyl-ACP biosynthesis, BioC-BioH pathway, malonyl-ACP => pimeloyl-ACP (module M00572, partly present)
7) 3-Ketopimeloyl-[acp] methyl ester <=> 3-Hydroxypimeloyl-[acp] methyl ester. 3-Ketopimeloyl-[acp] methyl ester + NADPH + H+ <=> 3-Hydroxypimeloyl-[acp] methyl ester + NADP+ (R10120, EC 1.1.1.100). Catalysed by 3-oxoacyl-[acyl-carrier protein] reductase: fabG, MB84_07950, MB84_14725, MB84_16725, MB84_18275, MB84_18460, MB84_20515, MB84_22210, MB84_23510, MB84_24110.
8) 3-Hydroxypimeloyl-[acp] methyl ester <=> Enoylpimeloyl-[acp] methyl ester. 3-Hydroxypimeloyl-[acp] methyl ester <=> Enoylpimeloyl-[acp] methyl ester + H2O (R10121, EC 4.2.1.59). Catalysed by 3-hydroxyacyl-[acyl-carrier-protein] dehydratase: MB84_15480.
9) Enoylpimeloyl-[acp] methyl ester <=> Pimeloyl-[acyl-carrier protein] methyl ester. Reaction R10122. No gene is listed for this step.
10) Pimeloyl-[acyl-carrier protein] methyl ester <=> Pimeloyl-[acyl-carrier protein]. Reaction R09725. No gene is listed for this step.

## Phenylacetate degradation, phenylaxetate => acetyl-CoA/succinyl-CoA (module M00878, partly present)
1) Phenylacetic acid <=> Phenylacetyl-CoA. ATP + Phenylacetic acid + CoA <=> AMP + Diphosphate + Phenylacetyl-CoA (R02539, EC 6.2.1.30). Catalysed by phenylacetate-CoA ligase: MB84_01795.
2) Phenylacetyl-CoA <=> 2-(1,2-Epoxy-1,2-dihydrophenyl)acetyl-CoA. Phenylacetyl-CoA + Oxygen + NADPH + H+ <=> 2-(1,2-Epoxy-1,2-dihydrophenyl)acetyl-CoA + H2O + NADP+ (R09838, EC 1.14.13.149). Catalysed by ring-1,2-phenylacetyl-CoA epoxidase subunit PaaA: MB84_03275; ring-1,2-phenylacetyl-CoA epoxidase subunit PaaB: MB84_03280; ring-1,2-phenylacetyl-CoA epoxidase subunit PaaC: MB84_03285; ring-1,2-phenylacetyl-CoA epoxidase subunit PaaD: MB84_03290; ring-1,2-phenylacetyl-CoA epoxidase subunit PaaE: MB84_03295.
3) 2-(1,2-Epoxy-1,2-dihydrophenyl)acetyl-CoA <=> 2-Oxepin-2(3H)-ylideneacetyl-CoA (R09837, EC 5.3.3.18). Catalysed by 2-(1,2-epoxy-1,2-dihydrophenyl)acetyl-CoA isomerase: MB84_01785.
4) 2-Oxepin-2(3H)-ylideneacetyl-CoA <=> 3-Oxo-5,6-dehydrosuberyl-CoA semialdehyde. Reaction R09836. No gene is listed for this step.
5) 3-Oxo-5,6-dehydrosuberyl-CoA semialdehyde <=> 3-Oxo-5,6-dehydrosuberyl-CoA. Reaction R09820. No gene is listed for this step.
6) 3-Oxo-5,6-dehydrosuberyl-CoA <=> 5-Carboxy-2-pentenoyl-CoA. 3-Oxo-5,6-dehydrosuberyl-CoA + CoA <=> 5-Carboxy-2-pentenoyl-CoA + Acetyl-CoA (R09839, EC 2.3.1.223). Catalysed by 2-(1,2-epoxy-1,2-dihydrophenyl)acetyl-CoA isomerase: MB84_01785.
7) 5-Carboxy-2-pentenoyl-CoA <=> (3S)-3-Hydroxyadipyl-CoA. 5-Carboxy-2-pentenoyl-CoA + H2O <=> (3S)-3-Hydroxyadipyl-CoA (R06942, EC 4.2.1.17). Catalysed by enoyl-CoA hydratase: MB84_01765.
8) (3S)-3-Hydroxyadipyl-CoA <=> 3-Oxoadipyl-CoA. (3S)-3-Hydroxyadipyl-CoA + NAD+ <=> 3-Oxoadipyl-CoA + NADH + H+ (R06941, EC 1.1.1.157). Catalysed by 3-hydroxybutyryl-CoA dehydrogenase: MB84_06480, MB84_13640.
9) 3-Oxoadipyl-CoA <=> Succinyl-CoA. Succinyl-CoA + Acetyl-CoA <=> CoA + 3-Oxoadipyl-CoA (R00829, EC 2.3.1.16). Catalysed by acetyl-CoA acyltransferase: MB84_08850, MB84_16670.

## NAD biosynthesis, tryptophan => quinolinate => NAD (module M00912, partly present)
1) L-Tryptophan <=> L-Formylkynurenine. L-Tryptophan + Oxygen <=> L-Formylkynurenine (R00678, EC 1.13.11.11). Catalysed by tryptophan 2,3-dioxygenase: MB84_22665.
2) L-Formylkynurenine <=> L-Kynurenine. L-Formylkynurenine + H2O <=> Formate + L-Kynurenine (R01959, EC 3.5.1.9). Catalysed by arylformamidase: MB84_21835; arylformamidase: MB84_22655.
3) L-Kynurenine <=> 3-Hydroxy-L-kynurenine. Reaction R01960. No gene is listed for this step.
4) 3-Hydroxy-L-kynurenine <=> 3-Hydroxyanthranilate. 3-Hydroxy-L-kynurenine + H2O <=> 3-Hydroxyanthranilate + L-Alanine (R02668, EC 3.7.1.3). Catalysed by kynureninase: MB84_22660.
5) 3-Hydroxyanthranilate <=> 2-Amino-3-carboxymuconate semialdehyde. 3-Hydroxyanthranilate + Oxygen <=> 2-Amino-3-carboxymuconate semialdehyde (R02665, EC 1.13.11.6). Catalysed by 3-hydroxyanthranilate 3,4-dioxygenase: MB84_21820.
6) 2-Amino-3-carboxymuconate semialdehyde <=> Quinolinate. Quinolinate + H2O <=> 2-Amino-3-carboxymuconate semialdehyde (R04293). Non-enzymatic.
7) Quinolinate <=> Nicotinate D-ribonucleotide. Reaction R03348 (MB84_24000), as in step 3 of module M00115.
8) Nicotinate D-ribonucleotide <=> Deamino-NAD+. Reaction R03005 (MB84_23550), as in step 4 of module M00115.
9) Deamino-NAD+ <=> NAD+. Reaction R00257 (MB84_11150), as in step 5 of module M00115.

## Leucine degradation, leucine => acetoacetate + acetyl-CoA (module M00036, partly present)
1) L-Leucine <=> 4-Methyl-2-oxopentanoate. L-Leucine + 2-Oxoglutarate <=> 4-Methyl-2-oxopentanoate + L-Glutamate (R01090, EC 2.6.1.42). Catalysed by branched-chain amino acid aminotransferase: MB84_07800.
2) 4-Methyl-2-oxopentanoate + Enzyme N6-(lipoyl)lysine => [Dihydrolipoyllysine-residue (2-methylpropanoyl)transferase] S-(3-methylbutanoyl)dihydrolipoyllysine. Reaction R07601 then R07602. No gene is listed for this step.
3) [Dihydrolipoyllysine-residue (2-methylpropanoyl)transferase] S-(3-methylbutanoyl)dihydrolipoyllysine <=> 3-Methylbutanoyl-CoA + Enzyme N6-(dihydrolipoyl)lysine. Reaction R04097. No gene is listed for this step.
4) Enzyme N6-(dihydrolipoyl)lysine <=> Enzyme N6-(lipoyl)lysine. Reaction R07618 (MB84_14265, MB84_18975), as in step 6 of module M00009.
5) From the product of step 3: 3-Methylbutanoyl-CoA <=> 3-Methylcrotonyl-CoA. 3-Methylbutanoyl-CoA + FAD <=> 3-Methylcrotonyl-CoA + FADH2 (R04095, EC 1.3.8.4, 1.3.8.7). Catalysed by acyl-CoA dehydrogenase: MB84_13620, MB84_21360; isovaleryl-CoA dehydrogenase: MB84_06685.
6) 3-Methylcrotonyl-CoA <=> 3-Methylglutaconyl-CoA. ATP + 3-Methylcrotonyl-CoA + HCO3- <=> ADP + Orthophosphate + 3-Methylglutaconyl-CoA (R04138, EC 6.4.1.4). Catalysed by 3-methylcrotonyl-CoA carboxylase alpha subunit: MB84_06620; 3-methylcrotonyl-CoA carboxylase beta subunit: MB84_06650.
7) 3-Methylglutaconyl-CoA <=> (S)-3-Hydroxy-3-methylglutaryl-CoA. (S)-3-Hydroxy-3-methylglutaryl-CoA <=> 3-Methylglutaconyl-CoA + H2O (R02085, EC 4.2.1.18). Catalysed by methylglutaconyl-CoA hydratase: MB84_06645.
8) (S)-3-Hydroxy-3-methylglutaryl-CoA <=> Acetoacetate. (S)-3-Hydroxy-3-methylglutaryl-CoA <=> Acetyl-CoA + Acetoacetate (R01360, EC 4.1.3.4). Catalysed by hydroxymethylglutaryl-CoA lyase: MB84_06535, MB84_08560.

## Tryptophan metabolism, tryptophan => kynurenine => 2-aminomuconate (module M00038, partly present)
1) L-Tryptophan <=> L-Formylkynurenine. Reaction R00678 (MB84_22665), as in step 1 of module M00912.
2) L-Formylkynurenine <=> L-Kynurenine. Reaction R01959 (MB84_21835, MB84_22655), as in step 2 of module M00912.
3) L-Kynurenine <=> 3-Hydroxy-L-kynurenine. Reaction R01960. No gene is listed for this step.
4) 3-Hydroxy-L-kynurenine <=> 3-Hydroxyanthranilate. Reaction R02668 (MB84_22660), as in step 4 of module M00912.
5) 3-Hydroxyanthranilate <=> 2-Amino-3-carboxymuconate semialdehyde. Reaction R02665 (MB84_21820), as in step 5 of module M00912.
6) 2-Amino-3-carboxymuconate semialdehyde <=> 2-Aminomuconate semialdehyde. 2-Amino-3-carboxymuconate semialdehyde <=> 2-Aminomuconate semialdehyde + CO2 (R04323, EC 4.1.1.45). Catalysed by aminocarboxymuconate-semialdehyde decarboxylase: MB84_21825.
7) 2-Aminomuconate semialdehyde <=> 2-Aminomuconate. 2-Aminomuconate semialdehyde + NAD+ + H2O <=> 2-Aminomuconate + H+ + NADH (R03889, EC 1.2.1.32). Catalysed by aminomuconate-semialdehyde/2-hydroxymuconate-6-semialdehyde dehydrogenase: MB84_07750, MB84_21810.

## Trans-cinnamate degradation, trans-cinnamate => acetyl-CoA (module M00545, partly present)
1) trans-Cinnamate <=> cis-3-(3-Carboxyethenyl)-3,5-cyclohexadiene-1,2-diol. trans-Cinnamate + Oxygen + NADH + H+ <=> cis-3-(3-Carboxyethenyl)-3,5-cyclohexadiene-1,2-diol + NAD+ (R06783, EC 1.14.12.19). Catalysed by 3-phenylpropionate/trans-cinnamate dioxygenase ferredoxin reductase component: MB84_17910.
2) cis-3-(3-Carboxyethenyl)-3,5-cyclohexadiene-1,2-diol <=> trans-2,3-Dihydroxycinnamate. Reaction R06785. No gene is listed for this step.
3) From the substrate of step 1: trans-Cinnamate <=> trans-3-Hydroxycinnamate. Reaction R06781. No gene is listed for this step.
4) trans-3-Hydroxycinnamate <=> trans-2,3-Dihydroxycinnamate. trans-3-Hydroxycinnamate + Oxygen + NADH + H+ <=> trans-2,3-Dihydroxycinnamate + H2O + NAD+ (R06787, EC 1.14.13.127). Catalysed by 3-(3-hydroxy-phenyl)propionate hydroxylase: MB84_06345, MB84_08310.
5) trans-2,3-Dihydroxycinnamate <=> 2-Hydroxy-6-ketononatrienedioate. Reaction R06788. No gene is listed for this step.
6) 2-Hydroxy-6-ketononatrienedioate <=> 2-Hydroxy-2,4-pentadienoate. 2-Hydroxy-6-ketononatrienedioate + H2O <=> 2-Hydroxy-2,4-pentadienoate + Fumarate (R06789, EC 3.7.1.14). Catalysed by 2-hydroxy-6-oxonona-2,4-dienedioate hydrolase: MB84_08015.
7) 2-Hydroxy-2,4-pentadienoate <=> 4-Hydroxy-2-oxopentanoate. Reaction R02601 (MB84_08005, MB84_10220, MB84_12225), as in step 5 of module M00569.
8) 4-Hydroxy-2-oxopentanoate <=> Acetaldehyde. Reaction R00750 (MB84_11830), as in step 6 of module M00569.
9) Acetaldehyde <=> Acetyl-CoA. Reaction R00228 (MB84_11825), as in step 7 of module M00569.

## Thiamine biosynthesis, prokaryotes, AIR (+ DXP/glycine) => TMP/TPP (module M00895, partly present)
1) Sulfur-carrier protein <=> Adenylyl-[sulfur-carrier protein]. Reaction R07459. No gene is listed for this step.
2) Adenylyl-[sulfur-carrier protein] <=> Thiocarboxy-[sulfur-carrier protein]. Reaction R07461. No gene is listed for this step.
3) New starting compound: Glycine <=> Iminoglycine. Glycine + Oxygen <=> Iminoglycine + Hydrogen peroxide (R07463, EC 1.4.3.19). Catalysed by glycine oxidase: MB84_02605.
4) 1-Deoxy-D-xylulose 5-phosphate + Iminoglycine + Thiocarboxy-[sulfur-carrier protein] <=> 2-[(2R,5Z)-2-Carboxy-4-methylthiazol-5(2H)-ylidene]ethyl phosphate. 1-Deoxy-D-xylulose 5-phosphate + Iminoglycine + Thiocarboxy-[sulfur-carrier protein] <=> 2-[(2R,5Z)-2-Carboxy-4-methylthiazol-5(2H)-ylidene]ethyl phosphate + Sulfur-carrier protein + 2 H2O (R10247, EC 2.8.1.10). Catalysed by thiazole synthase: MB84_02595.
5) 2-[(2R,5Z)-2-Carboxy-4-methylthiazol-5(2H)-ylidene]ethyl phosphate <=> 2-(2-Carboxy-4-methylthiazol-5-yl)ethyl phosphate. Reaction R09977. No gene is listed for this step.
6) New starting compound: Aminoimidazole ribotide <=> 4-Amino-2-methyl-5-(phosphooxymethyl)pyrimidine. Aminoimidazole ribotide + S-Adenosyl-L-methionine <=> 4-Amino-2-methyl-5-(phosphooxymethyl)pyrimidine + 5'-Deoxyadenosine + L-Methionine + Formate + CO (R03472, EC 4.1.99.17). Catalysed by phosphomethylpyrimidine synthase: MB84_23700.
7) 4-Amino-2-methyl-5-(phosphooxymethyl)pyrimidine <=> 4-Amino-5-hydroxymethyl-2-methylpyrimidine diphosphate. ATP + 4-Amino-2-methyl-5-(phosphooxymethyl)pyrimidine <=> ADP + 4-Amino-5-hydroxymethyl-2-methylpyrimidine diphosphate (R04509, EC 2.7.4.7). Catalysed by hydroxymethylpyrimidine/phosphomethylpyrimidine kinase: MB84_00835, MB84_15310.
8) 4-Amino-5-hydroxymethyl-2-methylpyrimidine diphosphate + 2-(2-Carboxy-4-methylthiazol-5-yl)ethyl phosphate <=> Thiamin monophosphate. 4-Amino-5-hydroxymethyl-2-methylpyrimidine diphosphate + 2-(2-Carboxy-4-methylthiazol-5-yl)ethyl phosphate <=> Thiamin monophosphate + Diphosphate + CO2 (R10712, EC 2.5.1.3). Catalysed by thiamine-phosphate pyrophosphorylase: MB84_31270.
9) Thiamin monophosphate <=> Thiamin diphosphate. ATP + Thiamin monophosphate <=> ADP + Thiamin diphosphate (R00617, EC 2.7.4.16). Catalysed by thiamine-monophosphate kinase: MB84_01290.

## Pyridoxal phosphate biosynthesis, erythrose-4P => pyridoxal-P (module M00124, partly present)
1) D-Erythrose 4-phosphate <=> 4-Phospho-D-erythronate. Reaction R01825. No gene is listed for this step.
2) 4-Phospho-D-erythronate <=> 2-Oxo-3-hydroxy-4-phosphobutanoate. Reaction R04210. No gene is listed for this step.
3) 2-Oxo-3-hydroxy-4-phosphobutanoate <=> O-Phospho-4-hydroxy-L-threonine. O-Phospho-4-hydroxy-L-threonine + 2-Oxoglutarate <=> 2-Oxo-3-hydroxy-4-phosphobutanoate + L-Glutamate (R05085, EC 2.6.1.52). Catalysed by phosphoserine aminotransferase: MB84_10760.
4) O-Phospho-4-hydroxy-L-threonine <=> 2-Amino-3-oxo-4-phosphonooxybutyrate. O-Phospho-4-hydroxy-L-threonine + NAD+ <=> 2-Amino-3-oxo-4-phosphonooxybutyrate + NADH + H+ (R05681, EC 1.1.1.262). Catalysed by 4-hydroxythreonine-4-phosphate dehydrogenase: MB84_01125.
5) 2-Amino-3-oxo-4-phosphonooxybutyrate <=> 3-Amino-2-oxopropyl phosphate. 2-Amino-3-oxo-4-phosphonooxybutyrate <=> 3-Amino-2-oxopropyl phosphate + CO2 (R07406, EC 1.1.1.262). Catalysed by 4-hydroxythreonine-4-phosphate dehydrogenase: MB84_01125.
6) 3-Amino-2-oxopropyl phosphate <=> Pyridoxine phosphate. 3-Amino-2-oxopropyl phosphate + 1-Deoxy-D-xylulose 5-phosphate <=> Pyridoxine phosphate + Orthophosphate + 2 H2O (R05838, EC 2.6.99.2). Catalysed by pyridoxine 5-phosphate synthase: MB84_00075.
7) Pyridoxine phosphate <=> Pyridoxal phosphate. Pyridoxine phosphate + Oxygen <=> Hydrogen peroxide + Pyridoxal phosphate (R00278, EC 1.4.3.5). Catalysed by pyridoxamine 5'-phosphate oxidase: MB84_22550.

## Nicotinate degradation, nicotinate => fumarate (module M00622, partly present)
1) Nicotinate <=> 6-Hydroxynicotinate. Nicotinate + H2O + 2 Ferricytochrome <=> 6-Hydroxynicotinate + 2 Ferrocytochrome + 2 H+ (R09473, EC 1.17.2.1). Catalysed by nicotinate dehydrogenase subunit B: MB84_21150.
2) 6-Hydroxynicotinate <=> 2,5-Dihydroxypyridine. Reaction R08764. No gene is listed for this step.
3) 2,5-Dihydroxypyridine <=> N-Formylmaleamic acid. 2,5-Dihydroxypyridine + Oxygen <=> N-Formylmaleamic acid (R09125, EC 1.13.11.9). Catalysed by 2,5-dihydroxypyridine 5,6-dioxygenase: MB84_21140, MB84_22640.
4) N-Formylmaleamic acid <=> Maleamate. N-Formylmaleamic acid + H2O <=> Maleamate + Formate (R09126, EC 3.5.1.106). Catalysed by N-formylmaleamate deformylase: MB84_21135.
5) Maleamate <=> Maleic acid. Maleic acid + Ammonia <=> Maleamate + H2O (R03540, EC 3.5.1.107). Catalysed by maleamate amidohydrolase: MB84_21145.
6) Maleic acid <=> Fumarate (R01087, EC 5.2.1.1). Catalysed by maleate isomerase: MB84_19955, MB84_21130.

## Arginine succinyltransferase pathway, arginine => glutamate (module M00879, partly present)
1) L-Arginine <=> N2-Succinyl-L-arginine. Succinyl-CoA + L-Arginine <=> CoA + N2-Succinyl-L-arginine (R00832, EC 2.3.1.109). Catalysed by arginine N-succinyltransferase: MB84_18090.
2) N2-Succinyl-L-arginine <=> N2-Succinyl-L-ornithine. N2-Succinyl-L-arginine + 2 H2O <=> N2-Succinyl-L-ornithine + CO2 + 2 Ammonia (R04189, EC 3.5.3.23). Catalysed by succinylarginine dihydrolase: MB84_18005.
3) N2-Succinyl-L-ornithine <=> N-Succinyl-L-glutamate 5-semialdehyde. N2-Succinyl-L-ornithine + 2-Oxoglutarate <=> N-Succinyl-L-glutamate 5-semialdehyde + L-Glutamate (R04217, EC 2.6.1.81). Catalysed by succinylornithine aminotransferase: MB84_18095.
4) N-Succinyl-L-glutamate 5-semialdehyde <=> N-Succinyl-L-glutamate. N-Succinyl-L-glutamate 5-semialdehyde + NAD+ + H2O <=> N-Succinyl-L-glutamate + NADH + H+ (R05049, EC 1.2.1.71). Catalysed by succinylglutamic semialdehyde dehydrogenase: MB84_18010.
5) N-Succinyl-L-glutamate <=> L-Glutamate. Reaction R00411. No gene is listed for this step.

## Proline metabolism (module M00972, partly present)
1) L-Ornithine <=> L-Glutamate 5-semialdehyde. L-Ornithine + 2-Oxoglutarate <=> L-Glutamate 5-semialdehyde + L-Glutamate (R00667, EC 2.6.1.13). Catalysed by ornithine--oxo-acid transaminase: MB84_23420.
2) L-Glutamate 5-semialdehyde <=> (S)-1-Pyrroline-5-carboxylate. L-Glutamate 5-semialdehyde <=> (S)-1-Pyrroline-5-carboxylate + H2O (R03314). Non-enzymatic.
3) (S)-1-Pyrroline-5-carboxylate <=> L-Proline. L-Proline + NAD+ <=> (S)-1-Pyrroline-5-carboxylate + NADH + H+ (R01248, EC 1.5.1.2). Catalysed by pyrroline-5-carboxylate reductase: MB84_24555. Alternatively: Reaction R01251 (MB84_24555), as in step 4 of module M00015.
4) L-Proline <=> (S)-1-Pyrroline-5-carboxylate. Reaction R01253 (putA), as in step 1 of module M00970.

## Methionine degradation (module M00035, partly present)
1) L-Methionine <=> S-Adenosyl-L-methionine. Orthophosphate + Diphosphate + S-Adenosyl-L-methionine <=> ATP + L-Methionine + H2O (R00177, EC 2.5.1.6). Catalysed by S-adenosylmethionine synthetase: MB84_05570.
2) S-Adenosyl-L-methionine <=> S-Adenosyl-L-homocysteine. S-Adenosyl-L-methionine + DNA cytosine <=> S-Adenosyl-L-homocysteine + 5-Methylcytosine in DNA (R04858, EC 2.1.1.37). Catalysed by DNA (cytosine-5)-methyltransferase 1: MB84_28765.
3) S-Adenosyl-L-homocysteine <=> L-Homocysteine. S-Adenosyl-L-homocysteine + H2O <=> Adenosine + L-Homocysteine (R00192, EC 3.13.2.1). Catalysed by adenosylhomocysteinase: MB84_05830.
4) L-Serine + L-Homocysteine <=> L-Cystathionine. Reaction R01290. No gene is listed for this step.

## C1-unit interconversion, prokaryotes (module M00140, partly present)
1) Tetrahydrofolate <=> 5,10-Methylenetetrahydrofolate. Reaction R00945 (glyA), as in step 6 of module M00532.
2) 5,10-Methylenetetrahydrofolate <=> 5,10-Methenyltetrahydrofolate. 5,10-Methylenetetrahydrofolate + NADP+ <=> 5,10-Methenyltetrahydrofolate + NADPH (R01220, EC 1.5.1.5). Catalysed by methylenetetrahydrofolate dehydrogenase (NADP+) / methenyltetrahydrofolate cyclohydrolase: MB84_14235.
3) 5,10-Methenyltetrahydrofolate <=> 10-Formyltetrahydrofolate. 5,10-Methenyltetrahydrofolate + H2O <=> 10-Formyltetrahydrofolate + H+ (R01655, EC 3.5.4.9). Catalysed by methylenetetrahydrofolate dehydrogenase (NADP+) / methenyltetrahydrofolate cyclohydrolase: MB84_14235.
4) 10-Formyltetrahydrofolate <=> Tetrahydrofolate. Reaction R00943. No gene is listed for this step.

## Assimilatory sulfate reduction, sulfate => H2S (module M00176, partly present)
1) Sulfate <=> Adenylyl sulfate. ATP + Sulfate <=> Diphosphate + Adenylyl sulfate (R00529, EC 2.7.7.4). Catalysed by sulfate adenylyltransferase subunit 1: MB84_10615; sulfate adenylyltransferase subunit 2: MB84_10610.
2) Adenylyl sulfate <=> 3'-Phosphoadenylyl sulfate. Reaction R00509. No gene is listed for this step.
3) 3'-Phosphoadenylyl sulfate <=> Sulfite. Thioredoxin + 3'-Phosphoadenylyl sulfate <=> Thioredoxin disulfide + Sulfite + Adenosine 3',5'-bisphosphate (R02021, EC 1.8.4.8). Catalysed by phosphoadenosine phosphosulfate reductase: MB84_10605.
4) Sulfite <=> Hydrogen sulfide. Hydrogen sulfide + 3 NADP+ + 3 H2O <=> Sulfite + 3 NADPH + 3 H+ (R00858, EC 1.8.1.2). Catalysed by sulfite reductase (NADPH) flavoprotein alpha-component: MB84_18150; sulfite reductase (NADPH) hemoprotein beta-component: MB84_19060.

## Isoleucine biosynthesis, pyruvate => 2-oxobutanoate (module M00535, partly present)
1) Pyruvate <=> (R)-2-Methylmalate. Reaction R07399. No gene is listed for this step.
2) (R)-2-Methylmalate <=> 2-Methylmaleate. (R)-2-Methylmalate <=> 2-Methylmaleate + H2O (R03896, EC 4.2.1.35). Catalysed by 3-isopropylmalate/(R)-2-methylmalate dehydratase large subunit: MB84_06135, MB84_13750, MB84_21705, MB84_23865, MB84_26315; 3-isopropylmalate/(R)-2-methylmalate dehydratase small subunit: MB84_06130, MB84_13760, MB84_23870.
3) 2-Methylmaleate <=> D-erythro-3-Methylmalate. 2-Methylmaleate + H2O <=> D-erythro-3-Methylmalate (R03898, EC 4.2.1.35). Catalysed by 3-isopropylmalate/(R)-2-methylmalate dehydratase large subunit: MB84_06135, MB84_13750, MB84_21705, MB84_23865, MB84_26315; 3-isopropylmalate/(R)-2-methylmalate dehydratase small subunit: MB84_06130, MB84_13760, MB84_23870.
4) D-erythro-3-Methylmalate <=> 2-Oxobutanoate. 2-Oxobutanoate + CO2 + NADH + H+ <=> D-erythro-3-Methylmalate + NAD+ (R00994, EC 1.1.1.85). Catalysed by 3-isopropylmalate dehydrogenase: MB84_13765.

## Und-P-alpha-L-Ara4N biosynthesis, UDP-Glc => UDP-L-Ara4FN => Und-P-alpha-L-Ara4N (module M00761, partly present)
1) UDP-glucose <=> UDP-glucuronate. UDP-glucose + H2O + 2 NAD+ <=> UDP-glucuronate + 2 NADH + 2 H+ (R00286, EC 1.1.1.22). Catalysed by UDPglucose 6-dehydrogenase: MB84_10810.
2) UDP-glucuronate <=> UDP-L-Ara4O. Reaction R07658. No gene is listed for this step.
3) UDP-L-Ara4O <=> UDP-L-Ara4N. Reaction R07659. No gene is listed for this step.
4) UDP-L-Ara4N <=> UDP-L-Ara4FN. Reaction R07660. No gene is listed for this step.
5) UDP-L-Ara4FN <=> Undecaprenyl phosphate alpha-L-Ara4FN. UDP-L-Ara4FN + di-trans,poly-cis-Undecaprenyl phosphate <=> Undecaprenyl phosphate alpha-L-Ara4FN + UDP (R07661, EC 2.4.2.53). Catalysed by undecaprenyl-phosphate 4-deoxy-4-formamido-L-arabinose transferase: MB84_15160.
6) Undecaprenyl phosphate alpha-L-Ara4FN <=> Undecaprenyl phosphate alpha-L-Ara4N. Undecaprenyl phosphate alpha-L-Ara4FN + H2O <=> Undecaprenyl phosphate alpha-L-Ara4N + Formate (R07662, EC 3.5.1.-). Catalysed by undecaprenyl phosphate-alpha-L-ara4FN deformylase: MB84_15150.

## Trehalose biosynthesis, D-glucose-1P => trehalose (module M00565, partly present)
1) D-Glucose 1-phosphate <=> ADP-glucose. Reaction R00948. No gene is listed for this step.
2) ADP-glucose <=> Amylose. Reaction R02421. No gene is listed for this step.
3) Amylose <=> Starch (R02110, EC 2.4.1.18). Catalysed by 1,4-alpha-glucan branching enzyme: MB84_16790.
4) Starch <=> Maltodextrin. Reaction R11261. No gene is listed for this step.
5) Maltodextrin <=> 1-alpha-D-[(1->4)-alpha-D-Glucosyl](n-1)-alpha-D-glucopyranoside (R01824, EC 5.4.99.15). Catalysed by (1->4)-alpha-D-glucan 1-alpha-D-glucosylmutase: MB84_16810.
6) 1-alpha-D-[(1->4)-alpha-D-Glucosyl](n-1)-alpha-D-glucopyranoside <=> alpha,alpha-Trehalose. 1-alpha-D-[(1->4)-alpha-D-Glucosyl](n-1)-alpha-D-glucopyranoside + H2O <=> alpha,alpha-Trehalose + Maltodextrin (R11256, EC 3.2.1.141). Catalysed by maltooligosyltrehalose trehalohydrolase: MB84_16800.

## Thiamine salvage pathway, HMP/HET => TMP (module M00899, partly present)
1) 5-(2-Hydroxyethyl)-4-methylthiazole <=> 4-Methyl-5-(2-phosphooxyethyl)thiazole. Reaction R04448. No gene is listed for this step.
2) New starting compound: 4-Amino-5-hydroxymethyl-2-methylpyrimidine <=> 4-Amino-2-methyl-5-(phosphooxymethyl)pyrimidine. ATP + 4-Amino-5-hydroxymethyl-2-methylpyrimidine <=> ADP + 4-Amino-2-methyl-5-(phosphooxymethyl)pyrimidine (R03471, EC 2.7.1.49). Catalysed by hydroxymethylpyrimidine/phosphomethylpyrimidine kinase: MB84_00835, MB84_15310.
3) 4-Amino-2-methyl-5-(phosphooxymethyl)pyrimidine <=> 4-Amino-5-hydroxymethyl-2-methylpyrimidine diphosphate. Reaction R04509 (MB84_00835, MB84_15310), as in step 7 of module M00895.
4) 4-Amino-5-hydroxymethyl-2-methylpyrimidine diphosphate + 4-Methyl-5-(2-phosphooxyethyl)thiazole <=> Thiamin monophosphate. 4-Amino-5-hydroxymethyl-2-methylpyrimidine diphosphate + 4-Methyl-5-(2-phosphooxyethyl)thiazole <=> Diphosphate + Thiamin monophosphate (R03223, EC 2.5.1.3). Catalysed by thiamine-phosphate pyrophosphorylase: MB84_31270.

## Dimethylsulfoniopropionate (DMSP) degradation, demethylation pathway, DMSP => methanethiol (module M00990, partly present)
1) S,S-Dimethyl-beta-propiothetin <=> 3-(Methylthio)propanoate. Reaction R10333. No gene is listed for this step.
2) 3-(Methylthio)propanoate <=> 3-(Methylthio)propanoyl-CoA. ATP + 3-(Methylthio)propanoate + CoA <=> AMP + Diphosphate + 3-(Methylthio)propanoyl-CoA (R10820, EC 6.2.1.44). Catalysed by 3-(methylthio)propionyl---CoA ligase: MB84_18340.
3) 3-(Methylthio)propanoyl-CoA <=> 3-(Methylthio)acryloyl-CoA. 3-(Methylthio)propanoyl-CoA + Acceptor <=> 3-(Methylthio)acryloyl-CoA + Reduced acceptor (R11130, EC 1.3.99.41). Catalysed by 3-(methylsulfanyl)propanoyl-CoA dehydrogenase: MB84_08840, MB84_10870.
4) 3-(Methylthio)acryloyl-CoA <=> Methanethiol + Acetaldehyde. 3-(Methylthio)acryloyl-CoA + 2 H2O <=> Acetaldehyde + Methanethiol + CoA + CO2 (R10936, EC 4.2.1.155). Catalysed by (methylthio)acryloyl-CoA hydratase: MB84_17630.

## C10-C20 isoprenoid biosynthesis, bacteria (module M00364, partly present)
1) Dimethylallyl diphosphate + Isopentenyl diphosphate <=> Geranyl diphosphate. Dimethylallyl diphosphate + Isopentenyl diphosphate <=> Diphosphate + Geranyl diphosphate (R01658, EC 2.5.1.1). Catalysed by farnesyl diphosphate synthase: MB84_20850.
2) Geranyl diphosphate + Isopentenyl diphosphate <=> trans,trans-Farnesyl diphosphate. Geranyl diphosphate + Isopentenyl diphosphate <=> Diphosphate + trans,trans-Farnesyl diphosphate (R02003, EC 2.5.1.10). Catalysed by farnesyl diphosphate synthase: MB84_20850.
3) trans,trans-Farnesyl diphosphate + Isopentenyl diphosphate <=> Geranylgeranyl diphosphate. Reaction R02061. No gene is listed for this step.

## Polyamine biosynthesis, arginine => agmatine => putrescine => spermidine (module M00133, partly present)
1) L-Arginine <=> Agmatine. L-Arginine <=> Agmatine + CO2 (R00566, EC 4.1.1.19). Catalysed by arginine decarboxylase: MB84_11025.
2) Agmatine <=> Putrescine. Reaction R01157. No gene is listed for this step.
3) New starting compound: S-Adenosyl-L-methionine <=> S-Adenosylmethioninamine. Reaction R00178. No gene is listed for this step.
4) S-Adenosylmethioninamine + Putrescine <=> Spermidine. S-Adenosylmethioninamine + Putrescine <=> 5'-Methylthioadenosine + Spermidine (R01920, EC 2.5.1.16). Catalysed by spermidine synthase: MB84_01255, MB84_16380.

## Galactose degradation, Leloir pathway, galactose => alpha-D-glucose-1P (module M00632, partly present)
1) D-Galactose <=> alpha-D-Galactose (R10619, EC 5.1.3.3). Catalysed by aldose 1-epimerase: MB84_01415.
2) alpha-D-Galactose <=> alpha-D-Galactose 1-phosphate. Reaction R01092. No gene is listed for this step.
3) alpha-D-Galactose 1-phosphate + UDP-glucose <=> UDP-alpha-D-galactose + D-Glucose 1-phosphate. Reaction R00955. No gene is listed for this step.
4) UDP-alpha-D-galactose <=> UDP-glucose. UDP-glucose <=> UDP-alpha-D-galactose (R00291, EC 5.1.3.2). Catalysed by UDP-glucose 4-epimerase: MB84_15860, MB84_16935.

## GDP-DDmanHep biosynthesis, sedoheptulose-7P => GDP-DDmanHep (module M01028, partly present)
1) Sedoheptulose 7-phosphate <=> D-glycero-alpha-D-manno-Heptose 7-phosphate (R09769, EC 5.3.1.28). Catalysed by D-sedoheptulose 7-phosphate isomerase: MB84_03650.
2) D-glycero-alpha-D-manno-Heptose 7-phosphate <=> D-glycero-alpha-D-manno-Heptose 1,7-bisphosphate. Reaction R09770. No gene is listed for this step.
3) D-glycero-alpha-D-manno-Heptose 1,7-bisphosphate <=> D-glycero-alpha-D-manno-Heptose 1-phosphate. D-glycero-alpha-D-manno-Heptose 1,7-bisphosphate + H2O <=> D-glycero-alpha-D-manno-Heptose 1-phosphate + Orthophosphate (R09771, EC 3.1.3.83). Catalysed by D-glycero-D-manno-heptose 1,7-bisphosphate phosphatase: MB84_01090, MB84_16915.
4) D-glycero-alpha-D-manno-Heptose 1-phosphate <=> GDP-D-glycero-alpha-D-manno-heptose. Reaction R09772. No gene is listed for this step.

## Further reactions
* 3-Oxopropanoate <=> 3-Hydroxypropanoate. 3-Hydroxypropanoate + NADP+ <=> 3-Oxopropanoate + NADPH + H+ (R09289, EC 1.1.1.-). Catalysed by 3-hydroxypropanoate dehydrogenase: MB84_13205.
* 3-Hydroxypropionyl-CoA <=> Propenoyl-CoA. 3-Hydroxypropionyl-CoA <=> Propenoyl-CoA + H2O (R03045, EC 4.2.1.17). Catalysed by enoyl-CoA hydratase: MB84_01765.
* Propenoyl-CoA <=> Propanoyl-CoA. Propanoyl-CoA + NADP+ <=> Propenoyl-CoA + NADPH + H+ (R00919, EC 1.3.1.-). Catalysed by acrylyl-CoA reductase (NADPH): MB84_16085.
* 3-Oxo-OPC8-CoA <=> OPC6-CoA. OPC6-CoA + Acetyl-CoA <=> CoA + 3-Oxo-OPC8-CoA (R07891, EC 2.3.1.16). Catalysed by acetyl-CoA acyltransferase: MB84_08850, MB84_16670.
* 3-Oxo-OPC6-CoA <=> OPC4-CoA. OPC4-CoA + Acetyl-CoA <=> CoA + 3-Oxo-OPC6-CoA (R07895, EC 2.3.1.16). Catalysed by acetyl-CoA acyltransferase: MB84_08850, MB84_16670.
* 3-Oxo-OPC4-CoA <=> (+)-7-Isojasmonic acid CoA. (+)-7-Isojasmonic acid CoA + Acetyl-CoA <=> CoA + 3-Oxo-OPC4-CoA (R07899, EC 2.3.1.16). Catalysed by acetyl-CoA acyltransferase: MB84_08850, MB84_16670.
* Acetoacetyl-CoA <=> (R)-3-Hydroxybutanoyl-CoA. (R)-3-Hydroxybutanoyl-CoA + NADP+ <=> Acetoacetyl-CoA + NADPH + H+ (R01977, EC 1.1.1.36). Catalysed by acetoacetyl-CoA reductase: MB84_17885, MB84_18790.
* 2-Oxoglutarate <=> L-Glutamate. L-Glutamate + NADP+ + H2O <=> 2-Oxoglutarate + Ammonia + NADPH + H+ (R00248, EC 1.4.1.13, 1.4.1.3, 1.4.1.4). Catalysed by glutamate dehydrogenase (NAD(P)+): MB84_08875; glutamate dehydrogenase (NADP+): MB84_04680; glutamate synthase (NADPH) large chain: MB84_02645; glutamate synthase (NADPH) small chain: gltD (MB84_02640).
* D-Erythrose 4-phosphate + Glycerone phosphate <=> Sedoheptulose 1,7-bisphosphate. Sedoheptulose 1,7-bisphosphate <=> Glycerone phosphate + D-Erythrose 4-phosphate (R01829, EC 4.1.2.13). Catalysed by fructose-bisphosphate aldolase, class II: MB84_22860.
* 5'-Methylthioadenosine <=> 5-Methylthio-D-ribose. 5'-Methylthioadenosine + H2O <=> Adenine + 5-Methylthio-D-ribose (R01401, EC 3.2.2.9). Catalysed by adenosylhomocysteine nucleosidase: MB84_09045.
* 5'-Methylthioadenosine <=> S-Methyl-5-thio-D-ribose 1-phosphate. 5'-Methylthioadenosine + Orthophosphate <=> Adenine + S-Methyl-5-thio-D-ribose 1-phosphate (R01402, EC 2.4.2.28). Catalysed by purine-nucleoside/S-methyl-5'-thioadenosine phosphorylase / adenosine deaminase: MB84_18810.
* 4-Methylthio-2-oxobutanoic acid <=> L-Methionine. 4-Methylthio-2-oxobutanoic acid + L-Glutamate <=> L-Methionine + 2-Oxoglutarate (R07396, EC 2.6.1.57). Catalysed by aromatic-amino-acid transaminase: MB84_03000, MB84_08260, MB84_13230.
